Pathway: Nucleotide metabolism - Pseudomonas simiae PICF7
KEGG pathway pff01232
Organism: Pseudomonas simiae PICF7 (Prokaryotes > Bacteria > other Gammaproteobacteria > Pseudomonas)
Derived from the reference map by orthology, which does not show that the pathway is active here.
Only part of this genome's gene assignments is listed here.
Class: Pathway map

[Deoxyribonucleotide biosynthesis, ADP/GDP/CDP/UDP => dATP/dGTP/dCTP/dUTP (module M00053, complete in this genome)]
1) ADP => dADP. dADP + Thioredoxin disulfide + H2O <=> Thioredoxin + ADP (R02017, EC 1.17.4.1). Catalysed by ribonucleoside-diphosphate reductase alpha chain: PFLUOLIPICF715005; ribonucleoside-diphosphate reductase beta chain: PFLUOLIPICF714785, PFLUOLIPICF724495.
2) dADP <=> dATP. ATP + dADP <=> ADP + dATP (R01137, EC 2.7.4.6). Catalysed by nucleoside-diphosphate kinase: PFLUOLIPICF713300.
3) New starting compound: GDP => dGDP. dGDP + Thioredoxin disulfide + H2O <=> GDP + Thioredoxin (R02019, EC 1.17.4.1). Catalysed by ribonucleoside-diphosphate reductase alpha chain: PFLUOLIPICF715005; ribonucleoside-diphosphate reductase beta chain: PFLUOLIPICF714785, PFLUOLIPICF724495.
4) dGDP <=> dGTP. ATP + dGDP <=> ADP + dGTP (R01857, EC 2.7.4.6). Catalysed by nucleoside-diphosphate kinase: PFLUOLIPICF713300.
5) New starting compound: CDP => dCDP. dCDP + Thioredoxin disulfide + H2O <=> Thioredoxin + CDP (R02024, EC 1.17.4.1). Catalysed by ribonucleoside-diphosphate reductase alpha chain: PFLUOLIPICF715005; ribonucleoside-diphosphate reductase beta chain: PFLUOLIPICF714785, PFLUOLIPICF724495.
6) dCDP <=> dCTP. ATP + dCDP <=> ADP + dCTP (R02326, EC 2.7.4.6). Catalysed by nucleoside-diphosphate kinase: PFLUOLIPICF713300.
7) New starting compound: UDP <=> dUDP. dUDP + Thioredoxin disulfide + H2O <=> Thioredoxin + UDP (R02018, EC 1.17.4.1). Catalysed by ribonucleoside-diphosphate reductase alpha chain: PFLUOLIPICF715005; ribonucleoside-diphosphate reductase beta chain: PFLUOLIPICF714785, PFLUOLIPICF724495.
8) dUDP <=> dUTP. ATP + dUDP <=> ADP + dUTP (R02331, EC 2.7.4.6). Catalysed by nucleoside-diphosphate kinase: PFLUOLIPICF713300.

[Pyrimidine ribonucleotide biosynthesis, UMP => UDP/UTP,CDP/CTP (module M00052, complete in this genome)]
1) UMP <=> UDP. ATP + UMP <=> ADP + UDP (R00158, EC 2.7.4.22). Catalysed by uridylate kinase: PFLUOLIPICF702015.
2) UDP <=> UTP. ATP + UDP <=> ADP + UTP (R00156, EC 2.7.4.6). Catalysed by nucleoside-diphosphate kinase: PFLUOLIPICF713300.
3) UTP => CTP. ATP + UTP + Ammonia <=> ADP + Orthophosphate + CTP (R00571, EC 6.3.4.2). Catalysed by CTP synthase: pyrG (PFLUOLIPICF701935). Alternatively: ATP + UTP + L-Glutamine + H2O <=> ADP + Orthophosphate + CTP + L-Glutamate (R00573, EC 6.3.4.2). Catalysed by CTP synthase: pyrG.
4) CTP <=> CDP. ATP + CDP <=> ADP + CTP (R00570, EC 2.7.4.6). Catalysed by nucleoside-diphosphate kinase: PFLUOLIPICF713300.

[Pyrimidine deoxyribonucleotide biosynthesis, UDP => dTTP (module M00938, complete in this genome)]
1) UDP <=> dUDP. Reaction R02018 (PFLUOLIPICF715005, PFLUOLIPICF714785, PFLUOLIPICF724495), as in step 7 of module M00053.
2) dUDP <=> dUTP. Reaction R02331 (PFLUOLIPICF713300), as in step 8 of module M00053.
3) dUTP => dUMP. dUTP + H2O <=> dUMP + Diphosphate (R02100, EC 3.6.1.23). Catalysed by dUTP diphosphatase: PFLUOLIPICF709005.
4) dUMP => dTMP. Reaction R02101 or R06613.
5) dTMP => dTDP. Reaction R02094.
6) dTDP <=> dTTP. ATP + dTDP <=> ADP + dTTP (R02093, EC 2.7.4.6). Catalysed by nucleoside-diphosphate kinase: PFLUOLIPICF713300.

[Adenine ribonucleotide biosynthesis, IMP => ADP,ATP (module M00049, complete in this genome)]
1) IMP => N6-(1,2-Dicarboxyethyl)-AMP. Reaction R01135.
2) N6-(1,2-Dicarboxyethyl)-AMP => AMP. N6-(1,2-Dicarboxyethyl)-AMP <=> Fumarate + AMP (R01083, EC 4.3.2.2). Catalysed by adenylosuccinate lyase: PFLUOLIPICF720065.
3) AMP <=> ADP. Reaction R00127 or R00333.
4) ADP <=> ATP. ATP + NDP <=> ADP + Nucleoside triphosphate (R00331, EC 2.7.4.6). Catalysed by nucleoside-diphosphate kinase: PFLUOLIPICF713300.

[Guanine ribonucleotide biosynthesis, IMP => GDP,GTP (module M00050, partly present)]
1) IMP => Xanthosine 5'-phosphate. Reaction R01130.
2) Xanthosine 5'-phosphate => GMP. ATP + Xanthosine 5'-phosphate + Ammonia <=> AMP + Diphosphate + GMP (R01230, EC 6.3.5.2). Catalysed by GMP synthase (glutamine-hydrolysing): guaA (PFLUOLIPICF713395). Alternatively: ATP + Xanthosine 5'-phosphate + L-Glutamine + H2O <=> AMP + Diphosphate + GMP + L-Glutamate (R01231, EC 6.3.5.2). Catalysed by GMP synthase (glutamine-hydrolysing): guaA.
3) GMP <=> GDP. Reaction R00332.
4) GDP <=> GTP. ATP + GDP <=> ADP + GTP (R00330, EC 2.7.4.6). Catalysed by nucleoside-diphosphate kinase: PFLUOLIPICF713300.

[Guanine ribonucleotide degradation, GMP => Urate (module M00959, partly present)]
1) GMP => Guanosine. GMP + H2O <=> Guanosine + Orthophosphate (R01227, EC 3.1.3.5, 3.1.3.-). Catalysed by 5'-nucleotidase: PFLUOLIPICF728410; 5'/3'-nucleotidase: PFLUOLIPICF701885; GMP/IMP 5'-nucleotidase: PFLUOLIPICF706925.
2) Guanosine <=> Guanine. Guanosine + Orthophosphate <=> Guanine + alpha-D-Ribose 1-phosphate (R02147, EC 2.4.2.1). Catalysed by purine/pyrimidine-nucleoside phosphorylase: PFLUOLIPICF716730.
3) Guanine => Xanthine. Reaction R01676.
4) Xanthine => Urate. Reaction R02103 or R02107.

[Further reactions]
IMP => Inosine. IMP + H2O <=> Inosine + Orthophosphate (R01126, EC 3.1.3.5, 3.1.3.-). Catalysed by 5'-nucleotidase: PFLUOLIPICF728410; 5'/3'-nucleotidase: PFLUOLIPICF701885; GMP/IMP 5'-nucleotidase: PFLUOLIPICF706925.
AMP => Adenosine. AMP + H2O <=> Adenosine + Orthophosphate (R00183, EC 3.1.3.5). Catalysed by 5'-nucleotidase: PFLUOLIPICF728410; 5'/3'-nucleotidase: PFLUOLIPICF701885.
Inosine <=> Hypoxanthine. Inosine + Orthophosphate <=> Hypoxanthine + alpha-D-Ribose 1-phosphate (R01863, EC 2.4.2.1). Catalysed by purine/pyrimidine-nucleoside phosphorylase: PFLUOLIPICF716730.
Adenine <=> AMP. AMP + Diphosphate <=> Adenine + 5-Phospho-alpha-D-ribose 1-diphosphate (R00190, EC 2.4.2.7). Catalysed by adenine phosphoribosyltransferase: PFLUOLIPICF715770.
dGMP => Deoxyguanosine. dGMP + H2O <=> Deoxyguanosine + Orthophosphate (R01968, EC 3.1.3.5, 3.1.3.89). Catalysed by 5'-nucleotidase: PFLUOLIPICF728410; 5'/3'-nucleotidase: PFLUOLIPICF701885; 5'-nucleotidase: PFLUOLIPICF722215.
Uracil => UMP. UMP + Diphosphate <=> Uracil + 5-Phospho-alpha-D-ribose 1-diphosphate (R00966, EC 2.4.2.9). Catalysed by pyrimidine operon attenuation protein / uracil phosphoribosyltransferase: PFLUOLIPICF710085.
UMP => Uridine. UMP + H2O <=> Uridine + Orthophosphate (R00963, EC 3.1.3.5). Catalysed by 5'-nucleotidase: PFLUOLIPICF728410; 5'/3'-nucleotidase: PFLUOLIPICF701885.
Uridine <=> Uracil. Uridine + Orthophosphate <=> Uracil + alpha-D-Ribose 1-phosphate (R01876, EC 2.4.2.2). Catalysed by purine/pyrimidine-nucleoside phosphorylase: PFLUOLIPICF716730.
CMP => Cytidine. CMP + H2O <=> Cytidine + Orthophosphate (R00511, EC 3.1.3.5). Catalysed by 5'-nucleotidase: PFLUOLIPICF728410; 5'/3'-nucleotidase: PFLUOLIPICF701885.
Cytidine <=> Cytosine. Cytidine + Orthophosphate <=> Cytosine + alpha-D-Ribose 1-phosphate (R02296, EC 2.4.2.2). Catalysed by purine/pyrimidine-nucleoside phosphorylase: PFLUOLIPICF716730.
dUMP => Deoxyuridine. dUMP + H2O <=> Deoxyuridine + Orthophosphate (R02102, EC 3.1.3.5, 3.1.3.89). Catalysed by 5'-nucleotidase: PFLUOLIPICF728410; 5'/3'-nucleotidase: PFLUOLIPICF701885; 5'-nucleotidase: PFLUOLIPICF722215.
dCMP => Deoxycytidine. dCMP + H2O <=> Deoxycytidine + Orthophosphate (R01664, EC 3.1.3.5, 3.1.3.89). Catalysed by 5'-nucleotidase: PFLUOLIPICF728410; 5'/3'-nucleotidase: PFLUOLIPICF701885; 5'-nucleotidase: PFLUOLIPICF722215.
dTMP => Thymidine. dTMP + H2O <=> Thymidine + Orthophosphate (R01569, EC 3.1.3.5, 3.1.3.89). Catalysed by 5'-nucleotidase: PFLUOLIPICF728410; 5'/3'-nucleotidase: PFLUOLIPICF701885; 5'-nucleotidase: PFLUOLIPICF722215.
Thymidine <=> Thymine. Thymidine + Orthophosphate <=> Thymine + 2-Deoxy-D-ribose 1-phosphate (R01570, EC 2.4.2.2). Catalysed by purine/pyrimidine-nucleoside phosphorylase: PFLUOLIPICF716730.
dTTP => dTMP. dTTP + H2O <=> dTMP + Diphosphate (R11323, EC 3.6.1.9). Catalysed by nucleoside triphosphate diphosphatase: PFLUOLIPICF716190.
Adenosine <=> Adenine. Adenosine + Orthophosphate <=> Adenine + alpha-D-Ribose 1-phosphate (R01561, EC 2.4.2.1). Catalysed by purine/pyrimidine-nucleoside phosphorylase: PFLUOLIPICF716730.
Xanthosine 5'-phosphate => Xanthosine. Xanthosine 5'-phosphate + H2O <=> Xanthosine + Orthophosphate (R02719, EC 3.1.3.5). Catalysed by 5'-nucleotidase: PFLUOLIPICF728410; 5'/3'-nucleotidase: PFLUOLIPICF701885.
Xanthosine <=> Xanthine. Xanthosine + Orthophosphate <=> Xanthine + alpha-D-Ribose 1-phosphate (R02297, EC 2.4.2.1). Catalysed by purine/pyrimidine-nucleoside phosphorylase: PFLUOLIPICF716730.
ATP => AMP. ATP + H2O <=> AMP + Diphosphate (R00087, EC 3.6.1.9). Catalysed by nucleoside triphosphate diphosphatase: PFLUOLIPICF716190.
GTP => GMP. GTP + H2O <=> GMP + Diphosphate (R00426, EC 3.6.1.9). Catalysed by nucleoside triphosphate diphosphatase: PFLUOLIPICF716190.
UTP => UMP. UTP + H2O <=> UMP + Diphosphate (R00662, EC 3.6.1.9). Catalysed by nucleoside triphosphate diphosphatase: PFLUOLIPICF716190.
CTP => CMP. CTP + H2O <=> CMP + Diphosphate (R00515, EC 3.6.1.9). Catalysed by nucleoside triphosphate diphosphatase: PFLUOLIPICF716190.
dIDP <=> dITP. ATP + dIDP <=> ADP + dITP (R03530, EC 2.7.4.6). Catalysed by nucleoside-diphosphate kinase: PFLUOLIPICF713300.
2'-Deoxyinosine 5'-phosphate => Deoxyinosine. 2'-Deoxyinosine 5'-phosphate + H2O <=> Deoxyinosine + Orthophosphate (R12958, EC 3.1.3.5, 3.1.3.89). Catalysed by 5'-nucleotidase: PFLUOLIPICF728410; 5'/3'-nucleotidase: PFLUOLIPICF701885; 5'-nucleotidase: PFLUOLIPICF722215.
IDP <=> ITP. ATP + IDP <=> ADP + ITP (R00722, EC 2.7.4.6). Catalysed by nucleoside-diphosphate kinase: PFLUOLIPICF713300.
dAMP => Deoxyadenosine. dAMP + H2O <=> Deoxyadenosine + Orthophosphate (R02088, EC 3.1.3.5, 3.1.3.89). Catalysed by 5'-nucleotidase: PFLUOLIPICF728410; 5'/3'-nucleotidase: PFLUOLIPICF701885; 5'-nucleotidase: PFLUOLIPICF722215.

[Modules complete in this genome]
Adenine ribonucleotide biosynthesis, IMP => ADP,ATP (M00049)
Pyrimidine ribonucleotide biosynthesis, UMP => UDP/UTP,CDP/CTP (M00052)
Deoxyribonucleotide biosynthesis, ADP/GDP/CDP/UDP => dATP/dGTP/dCTP/dUTP (M00053)
Pyrimidine deoxyribonucleotide biosynthesis, UDP => dTTP (M00938)
